726.440 (emmamglass/Bacterial_Pathogens_GENRE_Database): Citrate cycle (TCA cycle)
Organism: Haemophilus haemolyticus
7 reactions and 14 genes.
The model file names no subsystems; reactions are grouped by the subsystem or pathway that their identifiers have in BiGG, VMH, KEGG or MetaCyc, so a group may be only a fragment of its pathway.
The model names genes by KEGG entries, such as hie:R2846_1493. These are probably homologs, not this organism's own genes.

1. Complex_II (rxn30643_c), EC 1.3.5.1
   Succinate + Q <-> Fumarate + QH2  (cytosol)
   Genes: hie:R2846_1493 or hip:CGSHiEE_07900 or hhz:NCTC10839_00059 or lhk:LHK_02418 or hiq:CGSHiGG_07670 or caba:SBC2_75270 or hpr:PARA_05120

2. Fumarate Hydratase (rxn33856_c), EC 4.2.1.2
   L-Malate <-> H2O + Fumarate  (cytosol)
   Genes: ccv:CCV52592_0433 or hay:C3V42_00335

3. Succinate Thiokinase (rxn28991_c), EC 6.2.1.5
   ATP + CoA + Succinate <-> Succinyl-CoA + ADP + Phosphate  (cytosol)
   Genes: hhz:NCTC10839_01738 or hhz:NCTC10839_01739

4. 2-oxoacid dehydrogenase family protein (rxn31235_c), EC 2.3.1.61
   Succinyl-CoA + Dihydrolipoamide-E <-> S-Succinyldihydrolipoamide-E + CoA  (cytosol)
   Genes: hay:C3V42_00995

5. 2-oxoglutarate dehydrogenase E1 component, putative / oxoglutarate decarboxylase, putative / alpha-ketoglutaric dehydrogenase, putative (rxn31243_c), EC 1.2.4.2
   3-Carboxy-1-hydroxypropyl-ThPP + Enzyme N6-(lipoyl)lysine <-> TPP + S-Succinyldihydrolipoamide-E  (cytosol)
   Genes: hhz:NCTC10839_01214

6. 2-Oxoglutarate Dehydrogenase E1 Component, Putative / Oxoglutarate Decarboxylase, Putative / Alpha-Ketoglutaric Dehydrogenase, Putative (rxn31217_c), EC 1.2.4.2
   2-Oxoglutarate + TPP + H+ -> 3-Carboxy-1-hydroxypropyl-ThPP + CO2  (cytosol)
   Genes: hhz:NCTC10839_01214

7. Malate Dehydrogenase (Nad) (rxn34245_c), EC 1.1.1.299, 1.1.1.37
   NAD + L-Malate <-> NADH + Oxaloacetate + H+  (cytosol)
   Genes: hay:C3V42_01285